One subsystem of Achromobacter xylosoxidans GCA_008432465.1 (cristalzucsd/Achromobacter_xylosoxidans), a genome-scale metabolic model of Achromobacter xylosoxidans: 191 reactions and 154 genes (part 2 of 2).
The model file names no subsystems; reactions are grouped by the subsystem or pathway that their identifiers have in BiGG, VMH, KEGG or MetaCyc, so a group may be only a fragment of its pathway.

95. GTP cyclohydrolase II (25drapp), EC 3.5.4.25
   3 H2O + GTP => 2 H+ + Diphosphate + Formate + 2,5-Diamino-6-(ribosylamino)-4-(3H)-pyrimidinone 5'-phosphate  (cytoplasm)
   Genes: G_QEQ25384__46__1 [QEQ25384.1]

96. Diaminohydroxyphosphoribosylaminopryrimidine deaminase (25drapp), EC 3.5.4.26
   H+ + H2O + 2,5-Diamino-6-(ribosylamino)-4-(3H)-pyrimidinone 5'-phosphate => 5-Amino-6-(5'-phosphoribosylamino)uracil + Ammonium  (cytoplasm)
   Genes: G_QEQ26150__46__1 [QEQ26150.1]

97. 5-amino-6-(5-phosphoribosylamino)uracil reductase, EC 1.1.1.193
   H+ + 5-Amino-6-(5'-phosphoribosylamino)uracil + NADPH => NADP+ + 5-Amino-6-(5'-phosphoribitylamino)uracil  (cytoplasm)
   Genes: G_QEQ26150__46__1 [QEQ26150.1]

98. Pyrimidine phosphatase, EC 3.1.3.104, 3.1.3.-
   H2O + 5-Amino-6-(5'-phosphoribitylamino)uracil => Phosphate + 4-(1-D-Ribitylamino)-5-aminouracil  (cytoplasm)

99. 4-amino-4-deoxychorismate synthase, EC 2.6.1.85
   Chorismate + L-Glutamine => L-Glutamate + 4-amino-4-deoxychorismate  (cytoplasm)
   Genes: G_QEQ21217__46__1 [QEQ21217.1] and (G_QEQ21771__46__1 [QEQ21771.1] or G_QEQ21771__46__1 [QEQ21771.1])

100. 4-aminobenzoate synthase, EC 4.1.3.38
   4-amino-4-deoxychorismate => H+ + Pyruvate + 4-Aminobenzoate  (cytoplasm)
   Genes: G_QEQ21770__46__1 [QEQ21770.1]

101. Dihydropteroate synthase, EC 2.5.1.15
   6-hydroxymethyl-dihydropterin pyrophosphate + 4-Aminobenzoate => Diphosphate + Dihydropteroate  (cytoplasm)
   Genes: G_QEQ24940__46__1 [QEQ24940.1]

102. Dihydrofolate synthase, EC 6.3.2.12, 6.3.2.17
   ATP + L-Glutamate + Dihydropteroate => H+ + ADP + Phosphate + 7,8-Dihydrofolate  (cytoplasm)
   Genes: G_QEQ23040__46__1 [QEQ23040.1]

103. Dihydrofolate reductase, EC 1.5.1.3
   H+ + NADPH + 7,8-Dihydrofolate <=> 5,6,7,8-Tetrahydrofolate + NADP+  (cytoplasm)
   Genes: G_QEQ25449__46__1 [QEQ25449.1]

104. P-aminobenzoyl-glutamate hydrolase
   H2O + 4-aminobenzoyl-glutamate <=> L-Glutamate + 4-Aminobenzoate  (cytoplasm)
   Genes: G_QEQ22308__46__1 [QEQ22308.1]

105. Glutamyl-tRNA synthetase, EC 6.1.1.17, 6.1.1.24
   ATP + L-Glutamate + TRNA (Glu) => L-Glutamyl-tRNA(Glu) + Diphosphate + AMP  (cytoplasm)
   Genes: G_QEQ21491__46__1 [QEQ21491.1]

106. Glutamyl-tRNA reductase, EC 1.2.1.70
   H+ + L-Glutamyl-tRNA(Glu) + NADPH => L-Glutamate 1-semialdehyde + NADP+ + TRNA (Glu)  (cytoplasm)
   Genes: G_QEQ25718__46__1 [QEQ25718.1]

107. Glutamate-1-semialdehyde aminotransferase, EC 5.4.3.8
   L-Glutamate 1-semialdehyde <=> 5-Amino-4-oxopentanoate  (cytoplasm)
   Genes: G_QEQ21442__46__1 [QEQ21442.1]

108. Porphobilinogen synthase, EC 4.2.1.24
   2 5-Amino-4-oxopentanoate => H+ + 2 H2O + Porphobilinogen  (cytoplasm)
   Genes: G_QEQ26009__46__1 [QEQ26009.1]

109. Hydroxymethylbilane synthase, EC 2.5.1.61, 4.3.1.8
   H2O + 4 Porphobilinogen => 4 Ammonium + Hydroxymethylbilane  (cytoplasm)
   Genes: G_QEQ22370__46__1 [QEQ22370.1]

110. Uroporphyrinogen-III synthase, EC 4.2.1.75
   Hydroxymethylbilane => Uroporphyrinogen III + H2O  (cytoplasm)

111. Uroporphyrinogen decarboxylase (uroporphyrinogen III), EC 4.1.1.37
   4 H+ + Uroporphyrinogen III => Coproporphyrinogen III + 4 CO2  (cytoplasm)
   Genes: G_QEQ21255__46__1 [QEQ21255.1]

112. Oxygen Independent coproporphyrinogen-III oxidase, EC 1.3.98.3, 1.3.99.22
   2 S-Adenosyl-L-methionine + Coproporphyrinogen III => 2 L-Methionine + 2 5'-Deoxyadenosine + Protoporphyrinogen IX + 2 CO2  (cytoplasm)
   Genes: G_QEQ22650__46__1 [QEQ22650.1]

113. Protoporphyrinogen oxidase (aerobic), EC 1.3.3.4
   1.5 O2 + Protoporphyrinogen IX => Protoporphyrin + 3 H2O  (cytoplasm)
   Genes: G_QEQ24227__46__1 [QEQ24227.1]

114. Protoporphyrinogen oxidase (anaerobic), EC 1.3.3.4
   3 Fumarate + Protoporphyrinogen IX => Protoporphyrin + 3 Succinate  (cytoplasm)

115. Coproporphyrinogen oxidase (O2 required), EC 1.3.3.3
   2 H+ + O2 + Coproporphyrinogen III => 2 H2O + Protoporphyrinogen IX + 2 CO2  (cytoplasm)
   Genes: G_QEQ22517__46__1 [QEQ22517.1]

116. Uroporphyrinogen methyltransferase, EC 2.1.1.107
   2 S-Adenosyl-L-methionine + Uroporphyrinogen III => H+ + Dihydrosirohydrochlorin + 2 S-Adenosyl-L-homocysteine  (cytoplasm)
   Genes: G_QEQ25077__46__1 [QEQ25077.1] or G_QEQ22372__46__1 [QEQ22372.1]

117. Sirohydrochlorin dehydrogenase (NAD), EC 1.3.1.76
   NAD+ + Dihydrosirohydrochlorin => H+ + Sirohydrochlorin + NADH  (cytoplasm)
   Genes: G_QEQ25077__46__1 [QEQ25077.1]

118. O-Phospho-4-hydroxy-L-threonine:2-oxoglutarate aminotransferase, EC 2.6.1.52
   2-Oxo-3-hydroxy-4-phosphobutanoate + L-Glutamate <=> 2-Oxoglutarate + O-Phospho-4-hydroxy-L-threonine  (cytoplasm)
   Genes: G_QEQ22232__46__1 [QEQ22232.1]

119. Gamma-glutamylcysteine synthetase, EC 6.3.2.2
   L-Cysteine + ATP + L-Glutamate => H+ + ADP + Phosphate + Gamma-L-Glutamyl-L-cysteine  (cytoplasm)
   Genes: G_QEQ21310__46__1 [QEQ21310.1]

120. Glutathione synthetase, EC 6.3.2.3
   ATP + Glycine + Gamma-L-Glutamyl-L-cysteine => H+ + Reduced glutathione + ADP + Phosphate  (cytoplasm)
   Genes: G_QEQ22655__46__1 [QEQ22655.1]

121. FAD reductase, EC 1.5.1.37, 1.5.1.36, 1.5.1.45
   H+ + NADH + FAD => FADH2 + NAD+  (cytoplasm)
   Genes: G_QEQ22553__46__1 [QEQ22553.1]

122. GTP diphosphokinase, EC 2.7.6.5
   ATP + GTP => H+ + Guanosine 3'-diphosphate 5'-triphosphate + AMP  (cytoplasm)
   Genes: G_QEQ22073__46__1 [QEQ22073.1]

123. Guanosine-5'-triphosphate,3'-diphosphate diphosphatase, EC 3.6.1.40, 3.6.1.11
   Guanosine 3'-diphosphate 5'-triphosphate + H2O => H+ + Phosphate + Guanosine 3',5'-bis(diphosphate)  (cytoplasm)
   Genes: G_QEQ24937__46__1 [QEQ24937.1] or G_QEQ24937__46__1 [QEQ24937.1]

124. Guanosine-3',5'-bis(diphosphate) 3'-diphosphatase, EC 3.1.7.2
   H2O + Guanosine 3',5'-bis(diphosphate) => GDP + Diphosphate  (cytoplasm)
   Genes: G_QEQ23232__46__1 [QEQ23232.1]

125. Guanosine 3'-diphosphate 5'-triphosphate 3'-diphosphatase, EC 3.1.7.2
   Guanosine 3'-diphosphate 5'-triphosphate + H2O => Diphosphate + GTP  (cytoplasm)
   Genes: G_QEQ23232__46__1 [QEQ23232.1]

126. Acyl-carrier protein synthase, EC 2.7.8.7
   Apoprotein + CoA => H+ + Adenosine 3',5'-bisphosphate + Acyl carrier protein  (cytoplasm)
   Genes: G_QEQ24802__46__1 [QEQ24802.1]

127. Aspartate 1-decarboxylase, EC 4.1.1.15, 4.1.1.11
   H+ + L-Aspartate => Beta-Alanine + CO2  (cytoplasm)
   Genes: G_QEQ22552__46__1 [QEQ22552.1]

128. Pantothenate synthase, EC 6.3.2.1
   Beta-Alanine + ATP + (R)-Pantoate => H+ + (R)-Pantothenate + Diphosphate + AMP  (cytoplasm)
   Genes: G_QEQ21397__46__1 [QEQ21397.1]

129. Pantothenate kinase, EC 2.7.1.33
   (R)-Pantothenate + ATP => H+ + ADP + D-4'-Phosphopantothenate  (cytoplasm)
   Genes: G_QEQ25936__46__1 [QEQ25936.1]

130. Phosphopantothenate-cysteine ligase, EC 6.3.2.5
   CTP + L-Cysteine + D-4'-Phosphopantothenate => H+ + Diphosphate + CMP + N-((R)-4-Phosphopantothenoyl)-L-cysteine  (cytoplasm)
   Genes: G_QEQ24148__46__1 [QEQ24148.1]

131. Phosphopantothenoylcysteine decarboxylase, EC 4.1.1.36
   H+ + N-((R)-4-Phosphopantothenoyl)-L-cysteine => Pantetheine 4'-phosphate + CO2  (cytoplasm)
   Genes: G_QEQ24148__46__1 [QEQ24148.1]

132. Pantetheine-phosphate adenylyltransferase, EC 2.7.7.3
   H+ + Pantetheine 4'-phosphate + ATP => Diphosphate + Dephospho-CoA  (cytoplasm)
   Genes: G_QEQ25394__46__1 [QEQ25394.1]

133. Dephospho-CoA kinase, EC 2.7.1.24
   ATP + Dephospho-CoA => H+ + ADP + CoA  (cytoplasm)
   Genes: G_QEQ21401__46__1 [QEQ21401.1]

134. NAD synthase (nh3), EC 6.3.5.1, 6.3.1.5
   Ammonium + ATP + Deamino-NAD+ => H+ + NAD+ + Diphosphate + AMP  (cytoplasm)
   Genes: G_QEQ26247__46__1 [QEQ26247.1]

135. 1-Deoxy-D-xylulose kinase, EC 2.7.1
   1-deoxy-D-xylulose + ATP => H+ + ADP + 1-deoxy-D-xylulose 5-phosphate  (cytoplasm)
   Genes: G_QEQ21393__46__1 [QEQ21393.1]

136. Thiamine kinase, EC 2.7.1.89
   ATP + Thiamin => H+ + ADP + Thiamin monophosphate  (cytoplasm)
   Genes: G_QEQ21444__46__1 [QEQ21444.1] or G_QEQ25869__46__1 [QEQ25869.1]

137. GTP cyclohydrolase I, EC 3.5.4.16
   H2O + GTP => H+ + 2-Amino-4-hydroxy-6-(erythro-1,2,3-trihydroxypropyl)dihydropteridine triphosphate + Formate  (cytoplasm)
   Genes: G_QEQ22331__46__1 [QEQ22331.1] or G_QEQ22331__46__1 [QEQ22331.1] or G_QEQ23615__46__1 [QEQ23615.1]

138. Dihydroneopterin triphosphate pyrophosphatase, EC 3.6.1.67
   H2O + 2-Amino-4-hydroxy-6-(erythro-1,2,3-trihydroxypropyl)dihydropteridine triphosphate => H+ + Dihydroneopterin monophosphate + Diphosphate  (cytoplasm)
   Genes: G_QEQ21413__46__1 [QEQ21413.1]

139. Dihydroneopterin monophosphate dephosphorylase, EC 3.6.1.-
   Dihydroneopterin monophosphate + H2O => Phosphate + Dihydroneopterin  (cytoplasm)

140. Dihydroneopterin epimerase
   Dihydroneopterin <=> Dihydromonapterin  (cytoplasm)
   Genes: G_QEQ21226__46__1 [QEQ21226.1]

141. Dihydroneopterin aldolase reversible, EC 4.1.2.25
   Dihydroneopterin <=> 6-hydroxymethyl dihydropterin + Glycolaldehyde  (cytoplasm)
   Genes: G_QEQ21226__46__1 [QEQ21226.1]

142. 6-hydroxymethyl-dihydropterin pyrophosphokinase, EC 2.7.6.3
   ATP + 6-hydroxymethyl dihydropterin => H+ + 6-hydroxymethyl-dihydropterin pyrophosphate + AMP  (cytoplasm)
   Genes: G_QEQ21716__46__1 [QEQ21716.1]

143. 6-carboxy-5,6,7,8-tetrahydropterin synthase, EC 4.1.2.50
   H2O + 2-Amino-4-hydroxy-6-(erythro-1,2,3-trihydroxypropyl)dihydropteridine triphosphate => H+ + Inorganic triphosphate + 6-carboxy-5,6,7,8-tetrahydropterin + Acetaldehyde  (cytoplasm)
   Genes: G_QEQ23643__46__1 [QEQ23643.1]

144. Cob(I)alamin adenosyltransferase, EC 2.5.1.17
   H+ + Cob(I)alamin + ATP <=> Adenosylcobalamin + Inorganic triphosphate  (cytoplasm)
   Genes: G_QEQ25923__46__1 [QEQ25923.1]

145. Cobinamide adenyltransferase, EC 2.5.1.17
   H+ + ATP + Cobinamide <=> Inorganic triphosphate + Adenosyl cobinamide  (cytoplasm)
   Genes: G_QEQ25923__46__1 [QEQ25923.1]

146. Adenosyl cobinamide kinase, EC 2.7.1.156
   ATP + Adenosyl cobinamide => H+ + ADP + Adenosyl cobinamide phosphate  (cytoplasm)
   Genes: G_QEQ26000__46__1 [QEQ26000.1]

147. GDP diphosphokinase, EC 2.7.6.5
   ATP + GDP => H+ + Guanosine 3',5'-bis(diphosphate) + AMP  (cytoplasm)
   Genes: G_QEQ22073__46__1 [QEQ22073.1]

148. Erythrose 4-phosphate dehydrogenase, EC 1.2.1.72
   NAD+ + D-Erythrose 4-phosphate + H2O <=> 2 H+ + NADH + 4-Phospho-D-erythronate  (cytoplasm)
   Genes: G_QEQ25058__46__1 [QEQ25058.1]

149. Erythronate 4-phosphate (4per) dehydrogenase, EC 1.1.1.290
   NAD+ + 4-Phospho-D-erythronate <=> H+ + 2-Oxo-3-hydroxy-4-phosphobutanoate + NADH  (cytoplasm)
   Genes: G_QEQ20881__46__1 [QEQ20881.1] or G_QEQ21225__46__1 [QEQ21225.1] or G_QEQ21317__46__1 [QEQ21317.1] or G_QEQ21333__46__1 [QEQ21333.1] or G_QEQ21592__46__1 [QEQ21592.1] or G_QEQ22786__46__1 [QEQ22786.1] or G_QEQ23339__46__1 [QEQ23339.1] or G_QEQ23891__46__1 [QEQ23891.1] or G_QEQ24211__46__1 [QEQ24211.1] or G_QEQ24263__46__1 [QEQ24263.1]

150. FAD reductase, EC 1.5.1.45, 1.5.1.30
   H+ + NADPH + FAD => FADH2 + NADP+  (cytoplasm)
   Genes: G_QEQ24992__46__1 [QEQ24992.1]

151. S-adenosylmethione:2-demthylmenaquinole methyltransferase (menaquinone 8), EC 2.1.1.163
   S-Adenosyl-L-methionine + 2-Demethylmenaquinol 8 => H+ + S-Adenosyl-L-homocysteine + Menaquinol 8  (cytoplasm)
   Genes: G_QEQ21342__46__1 [QEQ21342.1]

152. 7-cyano-7-carbaguanine synthase, EC 6.3.4.20
   Ammonium + ATP + 7-deaza-7-carboxyguanine => 7-cyano-7-carbaguanine + H+ + ADP + Phosphate + H2O  (cytoplasm)
   Genes: G_QEQ25671__46__1 [QEQ25671.1]

153. 7-cyano-7-deazaguanine reductase, EC 1.7.1.13
   7-cyano-7-carbaguanine + 3 H+ + 2 NADPH => 7-aminomethyl-7-deazaguanine + 2 NADP+  (cytoplasm)
   Genes: G_QEQ24794__46__1 [QEQ24794.1]

154. SUF [4Fe-4S] Transfer
   4 H+ + SufBCD with bound [4Fe-4S] cluster => SufBCD scaffold complex + [4Fe-4S] iron-sulfur cluster  (cytoplasm)
   Genes: G_QEQ24089__46__1 [QEQ24089.1]

155. Lipoyl(octanoyl) transferase
   H+ + Octanoyl-ACP (n-C8:0ACP) => Octanoate (protein bound) + Acyl carrier protein  (cytoplasm)
   Genes: G_QEQ25927__46__1 [QEQ25927.1]

156. Lipoate-ATP adenylate transferase, EC 6.3.1.20, 2.7.7.63
   ATP + Lipoate => Diphosphate + Lipoyl-AMP  (cytoplasm)
   Genes: G_QEQ23093__46__1 [QEQ23093.1]

157. Tyrosine lyase, EC 4.1.99.19
   L-Tyrosine + S-Adenosyl-L-methionine + NADPH => H+ + P-Cresol + L-Methionine + 5'-Deoxyadenosine + NADP+ + Dehydroglycine  (cytoplasm)
   Genes: G_QEQ21351__46__1 [QEQ21351.1]

158. 4-Hydroxy-L-threonine kinase, EC 2.7.1
   ATP + 4-Hydroxy-L-threonine => H+ + ADP + O-Phospho-4-hydroxy-L-threonine  (cytoplasm)

159. 4-amino-2-methyl-5-phosphomethylpyrimidine synthetase
   NAD+ + 5-amino-1-(5-phospho-D-ribosyl)imidazole + H2O => 3 H+ + 4-Amino-2-methyl-5-phosphomethylpyrimidine + NADH + 2 Formate  (cytoplasm)
   Genes: G_QEQ25752__46__1 [QEQ25752.1]

160. NADP phosphatase, EC 3.1.3.2, 3.1.3.-, 3.1.3.1
   NADP+ + H2O => NAD+ + Phosphate  (cytoplasm)
   Genes: G_QEQ24608__46__1 [QEQ24608.1]

161. 1,4-dihydroxy-2-napthoyl-CoA synthase
   H+ + O-Succinylbenzoyl-CoA => H2O + 1,4-dihydroxy-2-napthoyl-CoA  (cytoplasm)
   Genes: G_QEQ22768__46__1 [QEQ22768.1]

162. 1,4-dihydroxy-2-napthoyl-CoA thioesterase
   H2O + 1,4-dihydroxy-2-napthoyl-CoA => H+ + 1,4-Dihydroxy-2-naphthoate + CoA  (cytoplasm)
   Genes: G_QEQ21586__46__1 [QEQ21586.1]

163. 3-methyl-2-oxobutanoate hydroxymethyltransferase, EC 2.1.2.11
   3-Methyl-2-oxobutanoate + 5,10-Methylenetetrahydrofolate + H2O => 5,6,7,8-Tetrahydrofolate + 2-Dehydropantoate  (cytoplasm)
   Genes: G_QEQ21132__46__1 [QEQ21132.1]

164. 2-dehydropantoate 2-reductase, EC 1.1.1.169
   H+ + 2-Dehydropantoate + NADPH => NADP+ + (R)-Pantoate  (cytoplasm)
   Genes: G_QEQ20908__46__1 [QEQ20908.1]

165. Hydroxyethylthiazole kinase, EC 2.7.1.50
   ATP + 4-Methyl-5-(2-hydroxyethyl)-thiazole => H+ + ADP + 4-Methyl-5-(2-phosphoethyl)-thiazole  (cytoplasm)
   Genes: G_QEQ24057__46__1 [QEQ24057.1]

166. Glutathione hydralase (periplasmic), EC 3.4.19.13
   H2O + Reduced glutathione => Cys Gly + L-Glutamate  (periplasm)
   Genes: G_QEQ21731__46__1 [QEQ21731.1]

167. Cyclic pyranopterin monophosphate synthase, EC 4.1.99.18
   H2O + GTP => Cyclic pyranopterin monophosphate + Diphosphate  (cytoplasm)
   Genes: G_QEQ26310__46__1 [QEQ26310.1] and G_QEQ25107__46__1 [QEQ25107.1]

168. Chorismate pyruvate lyase, EC 4.1.3.40
   Chorismate => 4-Hydroxybenzoate + Pyruvate  (cytoplasm)
   Genes: G_QEQ26249__46__1 [QEQ26249.1]

169. Biotin sulfoxide reductase
   H+ + NADH + D-biotin d-sulfoxide => NAD+ + H2O + Biotin  (cytoplasm)
   Genes: G_QEQ22814__46__1 [QEQ22814.1]

170. Biotin sulfoxide reductase, EC 1.-.-.-
   H+ + NADPH + D-biotin d-sulfoxide => NADP+ + H2O + Biotin  (cytoplasm)
   Genes: G_QEQ25302__46__1 [QEQ25302.1]

171. (L-seryl)adenylate synthase
   H+ + L-Serine + ATP <=> Diphosphate + L-seryl-AMP  (cytoplasm)
   Genes: G_QEQ26385__46__1 [QEQ26385.1]

172. L-aspartate oxidase
   L-Aspartate + Ubiquinone-8 => H+ + Ubiquinol-8 + Iminoaspartate  (cytoplasm)
   Genes: G_QEQ21125__46__1 [QEQ21125.1] or G_QEQ21125__46__1 [QEQ21125.1]

173. Quinolinate synthase, EC 2.5.1.72
   Dihydroxyacetone phosphate + Iminoaspartate => Quinolinate + Phosphate + 2 H2O  (cytoplasm)
   Genes: G_QEQ21126__46__1 [QEQ21126.1]

174. Nicotinate-nucleotide diphosphorylase (carboxylating), EC 2.4.2.19
   2 H+ + Quinolinate + 5-Phospho-alpha-D-ribose 1-diphosphate => Diphosphate + Nicotinate D-ribonucleotide + CO2  (cytoplasm)
   Genes: G_QEQ21538__46__1 [QEQ21538.1]

175. L-aspartate oxidase, EC 1.5.99
   L-Aspartate + Fumarate => H+ + Iminoaspartate + Succinate  (cytoplasm)
   Genes: G_QEQ21125__46__1 [QEQ21125.1] or G_QEQ21125__46__1 [QEQ21125.1]

176. L-aspartate oxidase, EC 1.4.3.16
   L-Aspartate + O2 => H+ + Hydrogen peroxide + Iminoaspartate  (cytoplasm)
   Genes: G_QEQ21125__46__1 [QEQ21125.1] or G_QEQ21125__46__1 [QEQ21125.1]

177. NAD nucleosidase, EC 3.5.1.-, 3.2.2.5, 3.2.2.6
   NAD+ + H2O => H+ + ADPribose + Nicotinamide  (cytoplasm)
   Genes: G_QEQ21363__46__1 [QEQ21363.1]

178. Nicotinamidase, EC 3.5.1.19
   Nicotinamide + H2O => Ammonium + Nicotinate  (cytoplasm)
   Genes: G_QEQ26523__46__1 [QEQ26523.1]

179. Nicotinic acid mononucleotide pyrophosphorylase, EC 6.3.4.21
   ATP + H2O + 5-Phospho-alpha-D-ribose 1-diphosphate + Nicotinate => ADP + Phosphate + Diphosphate + Nicotinate D-ribonucleotide  (cytoplasm)
   Genes: G_QEQ22069__46__1 [QEQ22069.1]

180. 2-succinyl-6-hydroxy-2,4-cyclohexadiene 1-carboxylate synthase, EC 4.2.99.20
   2-succinyl-5-enolpyruvyl-6-hydroxy-3-cyclohexene-1-carboxylate => 2-Succinyl-6-hydroxy-2,4-cyclohexadiene-1-carboxylate + Pyruvate  (cytoplasm)
   Genes: G_QEQ22471__46__1 [QEQ22471.1]

181. O-succinylbenzoate-CoA synthase, EC 4.2.1.113
   2-Succinyl-6-hydroxy-2,4-cyclohexadiene-1-carboxylate => O-Succinylbenzoate + H2O  (cytoplasm)
   Genes: G_QEQ23547__46__1 [QEQ23547.1]

182. Malonyl-CoA methyltransferase
   S-Adenosyl-L-methionine + Malonyl CoA => Malonyl-CoA methyl ester + S-Adenosyl-L-homocysteine  (cytoplasm)

183. 3-Oxo-glutaryl-[ACP] methyl ester synthase
   H+ + Malonyl-CoA methyl ester + Malonyl-[acyl-carrier protein] => 3-Oxo-glutaryl-[acyl-carrier protein] methyl ester + CoA + CO2  (cytoplasm)
   Genes: G_QEQ22090__46__1 [QEQ22090.1]

184. 3-Oxo-glutaryl-[ACP] methyl ester reductase
   H+ + 3-Oxo-glutaryl-[acyl-carrier protein] methyl ester + NADPH => 3-Hydroxyglutaryl-[acyl-carrier protein] methyl ester + NADP+  (cytoplasm)
   Genes: G_QEQ22092__46__1 [QEQ22092.1]

185. 3-Oxo-glutaryl-[ACP] methyl ester dehydratase, EC 4.2.1.59
   3-Hydroxyglutaryl-[acyl-carrier protein] methyl ester => Enoylglutaryl-[acyl-carrier protein] methyl ester + H2O  (cytoplasm)
   Genes: G_QEQ22721__46__1 [QEQ22721.1] or G_QEQ23059__46__1 [QEQ23059.1]

186. Enoylglutaryl-[ACP] methyl ester reductase, EC 1.3.1.10
   H+ + Enoylglutaryl-[acyl-carrier protein] methyl ester + NADPH => Glutaryl-[acyl-carrier protein] methyl ester + NADP+  (cytoplasm)
   Genes: G_QEQ25055__46__1 [QEQ25055.1]

187. 3-Oxo-pimeloyl-[ACP] methyl ester synthase
   H+ + Glutaryl-[acyl-carrier protein] methyl ester + Malonyl-[acyl-carrier protein] => 3-Oxo-pimeloyl-[acyl-carrier protein] methyl ester + CO2 + Acyl carrier protein  (cytoplasm)
   Genes: G_QEQ22093__46__1 [QEQ22093.1]

188. 3-Oxo-pimeloyl-[ACP] methyl ester reductase
   H+ + 3-Oxo-pimeloyl-[acyl-carrier protein] methyl ester + NADPH => 3-Hydroxypimeloyl-[acyl-carrier protein] methyl ester + NADP+  (cytoplasm)
   Genes: G_QEQ22092__46__1 [QEQ22092.1]

189. 3-Oxo-pimeloyl-[ACP] methyl ester dehydratase, EC 4.2.1.59
   3-Hydroxypimeloyl-[acyl-carrier protein] methyl ester => Enoylpimeloyl-[acyl-carrier protein] methyl ester + H2O  (cytoplasm)
   Genes: G_QEQ22721__46__1 [QEQ22721.1] or G_QEQ23059__46__1 [QEQ23059.1]

190. Enoylpimeloyl-[ACP] methyl ester reductase, EC 1.3.1.10
   H+ + Enoylpimeloyl-[acyl-carrier protein] methyl ester + NADPH => Pimeloyl-[acyl-carrier protein] methyl ester + NADP+  (cytoplasm)
   Genes: G_QEQ25055__46__1 [QEQ25055.1]

191. Pimeloyl-[ACP] methyl ester esterase, EC 3.1.1.85
   Pimeloyl-[acyl-carrier protein] methyl ester + H2O => Pimeloyl-[acyl-carrier protein] + Methanol  (cytoplasm)
   Genes: G_QEQ24790__46__1 [QEQ24790.1]

Subsystem: Cofactor and Prosthetic Group Biosynthesis